Reactions with no subsystem in Staphylococcus aureus M1565
Subsystem of AGORA2 Staphylococcus aureus M1565, a genome-scale metabolic model of Staphylococcus aureus M1565, version 2.01. It holds 13 reactions and 19 genes.

1. ATP synthase (four protons for one ATP) (ATPS4), EC 3.6.3.14
   ADP [cytosol] + 4 H+ [extracellular space] + phosphate [cytosol] → ATP [cytosol] + H2O [cytosol] + 3 H+ [cytosol]
   Genes: unknown genes and UEQ_RS05985 and unknown gene and UEQ_RS05990 and UEQ_RS06000 and UEQ_RS05995 and UEQ_RS05980

2. cytochrome oxidase bd (ubiquinol-8: 2 protons) (CYTBD), EC 1.10.3.14
   2 H+ [cytosol] + 0.5 O2 [cytosol] + Ubiquinol-8 [cytosol] → H2O [cytosol] + 2 H+ [extracellular space] + Ubiquinone-8 [cytosol]
   Genes: 1158505.3.1968.peg or 1158505.3.1969.peg

3. hydrogenase (ubiquinone-8: 2 protons) (HYD1), EC 1.12.99.6
   Hydrogen [cytosol] + 2 H+ [cytosol] + Ubiquinone-8 [cytosol] → 2 H+ [extracellular space] + Ubiquinol-8 [cytosol]
   Genes: unknown gene and UEQ_RS14090 and unknown genes

4. NADH dehydrogenase (ubiquinone-8 ) (NADH5), EC 1.6.5.3
   H+ + NADH + Ubiquinone-8 → NAD+ + Ubiquinol-8  (cytosol)
   Genes: (UEQ_RS13365 or UEQ_RS13380) or UEQ_RS10995

5. Nitrate reductase (Ubiquinol-8) (NO3R1), EC 1.7.99.4
   2 H+ [cytosol] + Nitrate [cytosol] + Ubiquinol-8 [cytosol] → H2O [cytosol] + 2 H+ [extracellular space] + Nitrite [cytosol] + Ubiquinone-8 [cytosol]
   Genes: 1158505.3.641_3.peg or 1158505.3.642_4.peg or 1158505.3.643_2.peg or 1158505.3.644_1.peg

6. Cytochrome oxidase, proton pump (Menaquinol) (CYOmq), EC 1.10.3.12
   4 H+ [cytosol] + Menaquinol 8 [cytosol] + 0.5 O2 [cytosol] → H2O [cytosol] + 4 H+ [extracellular space] + Menaquinone 8 [cytosol]
   Genes: 1158505.3.1940_10.peg or 1158505.3.1941_9.peg or 1158505.3.1942_11.peg or 1158505.3.1943_12.peg

7. NADH dehydrogenase (menaquinone-8 & 0 protons) (NADH10), EC 1.6.5.3
   H+ + Menaquinone 8 + NADH → Menaquinol 8 + NAD+  (cytosol)
   Genes: (UEQ_RS13380 or UEQ_RS13365) or UEQ_RS10995

8. cytochrome oxidase bd (menaquinol-8: 2 protons) (CYTBD2), EC 1.10.3.12
   2 H+ [cytosol] + Menaquinol 8 [cytosol] + 0.5 O2 [cytosol] → H2O [cytosol] + 2 H+ [extracellular space] + Menaquinone 8 [cytosol]
   Genes: 1158505.3.1968.peg or 1158505.3.1969.peg

9. bio1
   0.0079397 10-Formyltetrahydrofolate + 0.0079397 2-Demethylmenaquinone 8 + 0.0079397 5-Methyltetrahydrofolate + 0.0079397 acyl carrier protein + 0.0018061 Peptidoglycan polymer (n subunits) + 0.0079397 Adenosylcobalamin + 0.0018061 Anteisoheptadecanoyllipoteichoic acid (n=24), linked, unsubstituted + 0.0018061 Anteisoheptadecanoyllipoteichoic acid (n=24), linked, N-acetyl-D-glucosamine + 0.0018061 Anteisoheptadecanoyllipoteichoic acid (n=24), linked, D-alanine substituted + 0.0018061 Anteisoheptadecanoyllipoteichoic acid (n=24), linked, glucose substituted + 0.26756 L-alanine + 0.0079397 S-Adenosyl-L-methionine + 0.1934 L-arginine + 0.14833 L-asparagine + 0.14833 L-aspartate + 41.2914 ATP + 0.0079397 calcium(2+) + 0.0079397 Chloride + 0.0085871 cardiolipin (tetraoctadecanoyl, n-C18:0) + 0.0085871 cardiolipin (14-methyl-hexadecanoyl, anteiso-C17) + 0.0085871 cardiolipin (15-methyl-hexadecanoyl, iso-C17) + 0.0079397 CoA + 0.0079397 Co2+ + 0.026124 CTP + 0.0079397 Cu2+ + 0.056954 L-cysteine + 0.017955 dATP + 0.0089235 dCTP + 0.0089235 dGTP + DNA replication + 0.017955 dTTP + 0.0079397 FAD + 0.0079397 Fe2+ + 0.0079397 Fe3+ + 0.261 L-glutamine + 0.261 L-glutamate + 0.40933 Glycine + 0.0018061 glycerol teichoic acid (n=45), linked, unsubstituted + 0.0018061 glycerol teichoic acid (n=45), linked, D-ala substituted + 0.0018061 glycerol teichoic acid (n=45), linked, glucose substituted + 0.0079397 Reduced glutathione + 0.042403 GTP + 41.257 H+ + 0.081948 L-histidine + 0.0018061 Isoheptadecanoyllipoteichoic acid (n=24), linked, unsubstituted + 0.0018061 Isoheptadecanoyllipoteichoic acid (n=24), linked, N-acetyl-D-glucosamine + 0.0018061 Isoheptadecanoyllipoteichoic acid (n=24), linked, D-alanine substituted + 0.0018061 Isoheptadecanoyllipoteichoic acid (n=24), linked, glucose substituted + 0.27043 L-isoleucine + 0.0079397 potassium + 0.34746 L-leucine + 0.3237 L-lysine + 0.1135 L-methionine + 0.0079397 magnesium + 0.0079397 Mn2+ + 0.0079397 Menaquinone 8 + 0.0079397 NAD+ + 0.0079397 NADP+ + 0.0085871 phosphatidylethanolamine (dioctadecanoyl, n-C18:0) + 0.0085871 Phosphatidylethanolamine (14-methyl-hexadecanoyl, anteiso-C17) + 0.0085871 Phosphatidylethanolamine (15-methyl-hexadecanoyl, iso-C17) + 0.0085871 Phosphatidylglycerol (dioctadecanoyl, n-C18:0) + 0.0085871 Phosphatidylglycerol (14-methyl-hexadecanoyl, anteiso-C17) + 0.0085871 Phosphatidylglycerol (15-methyl-hexadecanoyl, iso-C17) + 0.17619 L-phenylalanine + 0.0079397 Protoheme + 0.16103 L-proline + Protein biosynthesis + 0.0079397 Putrescine + 0.0079397 Pyridoxal 5-phosphate + 0.0079397 Ubiquinone-8 + 0.0079397 Riboflavin + RNA transcription + 0.21675 L-serine + 0.0079397 Siroheme + 0.0079397 sulfate + 0.0079397 Spermidine + 0.0018061 Stearoyllipoteichoic acid (n=24), linked, unsubstituted + 0.0018061 Stearoyllipoteichoic acid (n=24), linked, N-acetyl-D-glucosamine + 0.0018061 Stearoyllipoteichoic acid (n=24), linked, D-alanine substituted + 0.0018061 Stearoyllipoteichoic acid (n=24), linked, glucose substituted + 0.0018061 minor teichoic acid (acetylgalactosamine glucose phosphate, n=30) + 0.001806 teichuronic acid (GlcA + GalNac, 45 repeating unit) + 0.0079397 5,6,7,8-Tetrahydrofolate + 0.0079397 Thiamine diphosphate + 0.18684 L-threonine + 0.054496 L-tryptophan + 0.11104 L-tyrosine + 0.0018061 Undecaprenyl diphosphate + 0.001806 UDP-D-glucuronate + 0.028225 UTP + 0.30772 L-valine + 0.0079397 Zinc → 0.0072242 Peptidoglycan polymer (n-1 subunits) + 41.257 ADP + 0.0079397 apoprotein + Produced biomass + 0.0079397 Cobinamide + 0.0079397 5,6-Dimethylbenzimidazole + 45.354 H2O + 41.2491 phosphate + 0.1849 Diphosphate  (cytosol)

10. Nitrate reductase (Menaquinol-8) (NO3R2), EC 1.7.99.4
   2 H+ [cytosol] + Menaquinol 8 [cytosol] + Nitrate [cytosol] → H2O [cytosol] + 2 H+ [extracellular space] + Menaquinone 8 [cytosol] + Nitrite [cytosol]
   Genes: 1158505.3.641_3.peg or 1158505.3.642_4.peg or 1158505.3.643_2.peg or 1158505.3.644_1.peg

11. Trimethylamine N-oxide reductase (menaquinol 8) (TMAOR1), EC 1.6.6.9
   H+ + Menaquinol 8 + Trimethylamine N-oxide → H2O + Menaquinone 8 + trimethylamine  (cytosol)

12. NADH dehydrogenase (demethylmenaquinone-8 & 0 protons) (NADH9), EC 1.6.5.3
   2-Demethylmenaquinone 8 + H+ + NADH → 2-Demethylmenaquinol 8 + NAD+  (cytosol)
   Genes: (UEQ_RS13365 or UEQ_RS13380) or UEQ_RS10995

13. Trimethylamine N-oxide reductase (demethylmenaquinol 8) (TMAOR2), EC 1.6.6.9
   2-Demethylmenaquinol 8 + H+ + Trimethylamine N-oxide → 2-Demethylmenaquinone 8 + H2O + trimethylamine  (cytosol)

Genes: UEQ_RS05985, UEQ_RS05990, UEQ_RS06000, UEQ_RS05995, UEQ_RS05980, 1158505.3.1940_10.peg, 1158505.3.1941_9.peg, 1158505.3.1942_11.peg, 1158505.3.1943_12.peg, 1158505.3.1968.peg, 1158505.3.1969.peg, UEQ_RS14090, UEQ_RS13380, UEQ_RS13365, UEQ_RS10995, 1158505.3.641_3.peg, 1158505.3.642_4.peg, 1158505.3.643_2.peg, 1158505.3.644_1.peg